One subsystem of Methylacidiphylum fumariolicum Pic - GEMv1.0.2 (cristalzucsd/Methylacidiphilum_fumariolicum), a genome-scale metabolic model of an organism or community that the file does not name: 9 reactions and 4 genes.
The model file names no subsystems; reactions are grouped by the subsystem or pathway that their identifiers have in BiGG, VMH, KEGG or MetaCyc, so a group may be only a fragment of its pathway.

1. Homoserine O-succinyltransferase, EC 2.3.1.46
   L-homoserine + succinyl-CoA → coenzyme A + O-Succinyl-L-homoserine  (cytosol)
   Rhea 22009.0; KEGG R01777; MetaNetX MNXR100741

2. O-succinylhomoserine lyase (L-cysteine), EC 2.5.1.48
   L-cysteine + O-Succinyl-L-homoserine → L-Cystathionine + H+ + succinate  (cytosol)
   Rhea 20397.0; KEGG R03260; MetaNetX MNXR104380

3. Cystathionine b-lyase, EC 4.4.1.8
   L-Cystathionine + H2O → L-homocysteine + ammonium + pyruvate  (cytosol)
   Rhea 13966.0; KEGG R01286; MetaNetX MNXR96469

4. Homocysteine S-methyltransferase, EC 2.1.1.10
   L-homocysteine + S-adenosyl-L-methionine → S-adenosyl-L-homocysteine + L-methionine + H+  (cytosol)
   Genes: KZZ20_RS03580
   Rhea 21821; KEGG R00650; MetaNetX MNXR188219

5. Adenosylhomocysteinase, EC 3.3.1.1
   S-adenosyl-L-homocysteine + H2O → adenosine + L-homocysteine  (cytosol)
   Genes: ahcY
   Rhea 21711; KEGG R00192; MetaNetX MNXR190611

6. Homocysteine Methyltransferase, EC 2.1.1.10
   S-methyl-L-methionine + L-homocysteine → 2 L-methionine + H+  (cytosol)
   Genes: KZZ20_RS03580
   Rhea 26338; KEGG R11063; MetaNetX MNXR145178

7. Methionine adenosyltransferase, EC 2.5.1.6
   ATP + L-methionine + H2O → diphosphate + phosphate + S-adenosyl-L-methionine  (cytosol)
   Genes: metK
   Rhea 21081; KEGG R00177; MetaNetX MNXR188373

8. 5 methyltetrahydropteroyltriglutamate homocysteine S methyltransferase, EC 2.1.1.14
   L-homocysteine + 5-methyltetrahydrofolate mono-L-glutamate → L-methionine + a tetrahydrofolate  (cytosol)
   Genes: metE or KZZ20_RS03580
   Rhea 21199; KEGG R04405; MetaNetX MNXR145603

9. Methionine synthase, EC 2.1.1.13
   5-methyltetrahydrofolate mono-L-glutamate + L-homocysteine → L-methionine + a tetrahydrofolate  (cytosol)
   Genes: KZZ20_RS03580
   Rhea 11173.0; KEGG R00946; MetaNetX MNXR115965

Genes: KZZ20_RS03580, metK, ahcY, metE

Subsystem: Methionine Metabolism